Porphyrin metabolism in Homo sapiens
Subsystem of HeartModel (BonnieDougherty/Cardiotoxicity), a genome-scale metabolic model of Homo sapiens. It holds 10 reactions and 16 genes.

1. RCR13871, EC 2.3.1.37
   2-amino-3-oxoadipate → 5-aminolevulinate + CO2  (mitochondrion)
   Genes: ALAS1 or ALAS2 or CPNE7

2. RCR14693, EC 4.2.1.24
   2 5-aminolevulinate → 2 H2O + porphobilinogen  (cytosol)
   Genes: ALAD

3. RCR14694, EC 2.5.1.61
   H2O + 4 porphobilinogen → hydroxymethylbilane + 4 NH3  (cytosol)
   Genes: HMBS

4. RCR13872, EC 4.2.1.75
   hydroxymethylbilane → H2O + uroporphyrinogen III  (cytosol)
   Genes: UROS
   Evidence: PMID 3174619

5. RCR10980, EC 4.1.1.37
   uroporphyrinogen III → 4 CO2 + coproporphyrinogen III  (cytosol)
   Genes: UROD

6. RCR13873, EC 1.3.3.3
   coproporphyrinogen III + O2 → 2 CO2 + 2 H2O + protoporphyrinogen IX  (cytosol)
   Genes: CPOX

7. RCR13874, EC 1.3.3.4
   3 O2 + protoporphyrinogen IX → 3 H2O2 + protoporphyrin  (cytosol)
   Genes: PPOX

8. RCR20530, EC 4.99.1.1
   Fe2+ [mitochondrion] + protoporphyrin [mitochondrion] → 2 H+ [cytosol] + heme [mitochondrion]
   Genes: FECH

9. RCR30519, EC 1.16.3.1
   4 Fe2+ + 4 H+ + O2 → 4 Fe3+ + 2 H2O  (compartment s)
   Genes: FTMT or CP or FTH1 or FXN or HPS3
   Evidence: PMID 16405854, 2154449, 9162052, 9722559

10. RCR30520, EC 1.-.-.-
   ascorbate + 2 Fe3+ → dehydroascorbic acid + 2 Fe2+ + 2 H+  (compartment s)
   Genes: CYBRD1

Genes: UROD, ALAS1, ALAS2, CPNE7, UROS, CPOX, PPOX, ALAD, HMBS, FECH, FTMT, CP, FTH1, FXN, HPS3, CYBRD1